SGB_006 (petemeng/metagenomics-best-practices): aromatic biogenic amine degradation (bacteria)
Organism: an organism or community that the file does not name
24 reactions and 8 genes.

1. 2,5-dioxopentanoate:NADP+ 5-oxidoreductase, EC 1.2.1.3
   H2O + NADP + 2,5-Dioxopentanoate <-> 2 H+ + NADPH + 2-Oxoglutarate  (cytosol)
   Genes: SGB_006__k141_11288_1 or SGB_006__k141_14579_1 or SGB_006__k141_28413_9 or SGB_006__k141_37182_3 or SGB_006__k141_39141_5 or SGB_006__k141_42288_2 or SGB_006__k141_51712_3
   KEGG R00264; MetaNetX MNXR106443

2. Acetaldehyde:NAD+ oxidoreductase, EC 1.2.1.3
   H2O + NAD + Acetaldehyde -> 2 H+ + NADH + Acetate  (cytosol)
   Genes: SGB_006__k141_11288_1 or SGB_006__k141_14579_1 or SGB_006__k141_28413_9 or SGB_006__k141_37182_3 or SGB_006__k141_39141_5 or SGB_006__k141_42288_2 or SGB_006__k141_51712_3
   KEGG R00710; MetaNetX MNXR95749

3. 3-aminopropanal:NAD+ oxidoreductase, EC 1.2.1.3
   2 H+ + NADH + beta-Alanine <-> H2O + NAD + 3-Aminopropanal  (cytosol)
   Genes: SGB_006__k141_11288_1 or SGB_006__k141_14579_1 or SGB_006__k141_28413_9 or SGB_006__k141_37182_3 or SGB_006__k141_39141_5 or SGB_006__k141_42288_2 or SGB_006__k141_51712_3
   KEGG R00904; MetaNetX MNXR95748

4. D-Glyceraldehyde:NAD+ oxidoreductase, EC 1.2.1.3
   H2O + NAD + D-Glyceraldehyde -> 2 H+ + NADH + Glycerate  (cytosol)
   Genes: SGB_006__k141_11288_1 or SGB_006__k141_14579_1 or SGB_006__k141_28413_9 or SGB_006__k141_37182_3 or SGB_006__k141_39141_5 or SGB_006__k141_42288_2 or SGB_006__k141_51712_3
   KEGG R01752; MetaNetX MNXR100310

5. 4-Aminobutyraldehyde:NAD+ oxidoreductase, EC 1.2.1.3
   H2O + NADP + 4-Aminobutanal -> 2 H+ + NADPH + GABA  (cytosol)
   Genes: SGB_006__k141_11288_1 or SGB_006__k141_14579_1 or SGB_006__k141_28413_9 or SGB_006__k141_37182_3 or SGB_006__k141_39141_5 or SGB_006__k141_42288_2 or SGB_006__k141_51712_3
   KEGG R01986; MetaNetX MNXR94991

6. 4-aminobutanal:NAD+ 1-oxidoreductase, EC 1.2.1.3
   H2O + NAD + 4-Aminobutanal -> 2 H+ + NADH + GABA  (cytosol)
   Genes: SGB_006__k141_11288_1 or SGB_006__k141_14579_1 or SGB_006__k141_28413_9 or SGB_006__k141_37182_3 or SGB_006__k141_39141_5 or SGB_006__k141_42288_2 or SGB_006__k141_51712_3
   KEGG R02549; MetaNetX MNXR95191

7. Indole-3-acetaldehyde:NAD+ oxidoreductase, EC 1.2.1.3
   H2O + NAD + Indoleacetaldehyde <-> 2 H+ + NADH + Indoleacetate  (cytosol)
   Genes: SGB_006__k141_11288_1 or SGB_006__k141_14579_1 or SGB_006__k141_28413_9 or SGB_006__k141_37182_3 or SGB_006__k141_39141_5 or SGB_006__k141_42288_2 or SGB_006__k141_51712_3
   KEGG R02678; MetaNetX MNXR95744

8. 4-Hydroxyphenylacetaldehyde:NAD+ oxidoreductase, EC 1.2.1.5
   H2O + NAD + 4-Hydroxyphenylacetaldehyde <-> 2 H+ + NADH + 4-Hydroxyphenylacetate  (cytosol)
   Genes: SGB_006__k141_51712_1
   MetaNetX MNXR95004

9. 2-Propyn-1-al:NAD+ oxidoreductase, EC 1.2.1.3
   H2O + NAD + 2-Propyn-1-al <-> 2 H+ + NADH + Propynoate  (cytosol)
   Genes: SGB_006__k141_11288_1 or SGB_006__k141_14579_1 or SGB_006__k141_28413_9 or SGB_006__k141_37182_3 or SGB_006__k141_39141_5 or SGB_006__k141_42288_2 or SGB_006__k141_51712_3
   KEGG R02940; MetaNetX MNXR107839

10. D-Glucuronolactone:NAD+ oxidoreductase, EC 1.2.1.3
   2 H2O + NAD + Glucurone -> 3 H+ + NADH + D-Glucarate  (cytosol)
   Genes: SGB_006__k141_11288_1 or SGB_006__k141_14579_1 or SGB_006__k141_28413_9 or SGB_006__k141_37182_3 or SGB_006__k141_39141_5 or SGB_006__k141_42288_2 or SGB_006__k141_51712_3
   KEGG R02957; MetaNetX MNXR95753

11. 4-Trimethylammoniobutanal:NAD+ 1-oxidoreductase, EC 1.2.1.3
   H2O + NAD + 4-Trimethylammoniobutanal <-> 2 H+ + NADH + gamma-butyrobetaine  (cytosol)
   Genes: SGB_006__k141_11288_1 or SGB_006__k141_14579_1 or SGB_006__k141_28413_9 or SGB_006__k141_37182_3 or SGB_006__k141_39141_5 or SGB_006__k141_42288_2 or SGB_006__k141_51712_3
   KEGG R03283; MetaNetX MNXR108074

12. 3,4-Dihydroxyphenylacetaldehyde:NAD+ oxidoreductase, EC 1.2.1.3
   H2O + NAD + Protocatechuatealdehyde <-> 2 H+ + NADH + Homoprotocatechuate  (cytosol)
   Genes: SGB_006__k141_11288_1 or SGB_006__k141_14579_1 or SGB_006__k141_28413_9 or SGB_006__k141_37182_3 or SGB_006__k141_39141_5 or SGB_006__k141_42288_2 or SGB_006__k141_51712_3
   KEGG R03300; MetaNetX MNXR94831

13. (S)-Methylmalonate semialdehyde:NAD+ oxidoreductase, EC 1.2.1.3
   H2O + NAD + 3-Oxo-2-methylpropanoate <-> 2 H+ + NADH + Methylmalonate  (cytosol)
   Genes: SGB_006__k141_11288_1 or SGB_006__k141_14579_1 or SGB_006__k141_28413_9 or SGB_006__k141_37182_3 or SGB_006__k141_39141_5 or SGB_006__k141_42288_2 or SGB_006__k141_51712_3

14. Imidazole acetaldehyde:NAD+ oxidoreductase, EC 1.2.1.3
   H2O + NAD + Imidazole acetaldehyde <-> 2 H+ + NADH + 4-Imidazoleacetate  (cytosol)
   Genes: SGB_006__k141_11288_1 or SGB_006__k141_14579_1 or SGB_006__k141_28413_9 or SGB_006__k141_37182_3 or SGB_006__k141_39141_5 or SGB_006__k141_42288_2 or SGB_006__k141_51712_3
   KEGG R04065; MetaNetX MNXR95745

15. 3alpha,7alpha-Dihydroxy-5beta-cholestan-26-al:NAD+ oxidoreductase, EC 1.2.1.3
   H2O + NAD + 3alpha,7alpha-Dihydroxy-5beta-cholestan-26-al <-> 2 H+ + NADH + 3alpha,7alpha-Dihydroxy-5beta-cholestanate  (cytosol)
   Genes: SGB_006__k141_11288_1 or SGB_006__k141_14579_1 or SGB_006__k141_28413_9 or SGB_006__k141_37182_3 or SGB_006__k141_39141_5 or SGB_006__k141_42288_2 or SGB_006__k141_51712_3
   KEGG R04506; MetaNetX MNXR108934

16. 3,4-Dihydroxymandelaldehyde:NAD+ oxidoreductase, EC 1.2.1.3
   H2O + NAD + 3,4-Dihydroxymandelaldehyde <-> 2 H+ + NADH + Dihydroxymandelic acid  (cytosol)
   Genes: SGB_006__k141_11288_1 or SGB_006__k141_14579_1 or SGB_006__k141_28413_9 or SGB_006__k141_37182_3 or SGB_006__k141_39141_5 or SGB_006__k141_42288_2 or SGB_006__k141_51712_3
   KEGG R04882; MetaNetX MNXR109188

17. 3-Methoxy-4-hydroxyphenylglycolaldehyde:NAD+ oxidoreductase, EC 1.2.1.3
   H2O + NAD + 3-Methoxy-4-hydroxyphenylglycolaldehyde <-> 2 H+ + NADH + Vanillylmandelic acid  (cytosol)
   Genes: SGB_006__k141_11288_1 or SGB_006__k141_14579_1 or SGB_006__k141_28413_9 or SGB_006__k141_37182_3 or SGB_006__k141_39141_5 or SGB_006__k141_42288_2 or SGB_006__k141_51712_3
   KEGG R04891; MetaNetX MNXR109196

18. 5-Hydroxyindoleacetaldehyde:NAD+ oxidoreductase, EC 1.2.1.3
   H2O + NAD + 5-Hydroxyindoleacetaldehyde <-> 2 H+ + NADH + 5-Hydroxyindoleacetate  (cytosol)
   Genes: SGB_006__k141_11288_1 or SGB_006__k141_14579_1 or SGB_006__k141_28413_9 or SGB_006__k141_37182_3 or SGB_006__k141_39141_5 or SGB_006__k141_42288_2 or SGB_006__k141_51712_3
   KEGG R04903; MetaNetX MNXR109205

19. N4-Acetylaminobutanal:NAD+ oxidoreductase, EC 1.2.1.3
   H2O + NAD + N4-Acetylaminobutanal <-> 2 H+ + NADH + 4-Acetamidobutanoate  (cytosol)
   Genes: SGB_006__k141_11288_1 or SGB_006__k141_14579_1 or SGB_006__k141_28413_9 or SGB_006__k141_37182_3 or SGB_006__k141_39141_5 or SGB_006__k141_42288_2 or SGB_006__k141_51712_3
   KEGG R05050; MetaNetX MNXR101805

20. Chloroacetaldehyde:NAD+ oxidoreductase, EC 1.2.1.3
   H2O + NAD + 2-Chloroethanal <-> 2 H+ + NADH + Chloroacetic acid  (cytosol)
   Genes: SGB_006__k141_11288_1 or SGB_006__k141_37182_3 or SGB_006__k141_39141_5 or SGB_006__k141_42288_2
   KEGG R05286; MetaNetX MNXR109457

21. Aldehyde:NAD+ oxidoreductase, EC 1.2.1.3
   H2O + NAD + Perillaldehyde <-> 2 H+ + NADH + Perillic acid  (cytosol)
   Genes: SGB_006__k141_11288_1 or SGB_006__k141_14579_1 or SGB_006__k141_28413_9 or SGB_006__k141_37182_3 or SGB_006__k141_39141_5 or SGB_006__k141_42288_2 or SGB_006__k141_51712_3
   KEGG R06366; MetaNetX MNXR110183

22. 1-octanal dehydrogenase (NAD+), EC 1.2.1.3
   H2O + NAD + octanal <-> 2 H+ + NADH + octanoate  (cytosol)
   Genes: SGB_006__k141_11288_1 or SGB_006__k141_14579_1 or SGB_006__k141_28413_9 or SGB_006__k141_37182_3 or SGB_006__k141_39141_5 or SGB_006__k141_42288_2 or SGB_006__k141_51712_3
   MetaNetX MNXR95760

23. fatty aldehyde dehydrogenase, EC 1.2.1.3
   H2O + NAD + 1-Octanal <-> 2 H+ + NADH + octanoate  (cytosol)
   Genes: SGB_006__k141_11288_1 or SGB_006__k141_14579_1 or SGB_006__k141_28413_9 or SGB_006__k141_37182_3 or SGB_006__k141_39141_5 or SGB_006__k141_42288_2 or SGB_006__k141_51712_3

24. 3-Butyn-1-al:NAD+ oxidoreductase, EC 1.2.1.3
   H2O + NAD + 3-Butyn-1-al <-> 2 H+ + NADH + 3-Butynoate  (cytosol)
   Genes: SGB_006__k141_11288_1 or SGB_006__k141_14579_1 or SGB_006__k141_28413_9 or SGB_006__k141_37182_3 or SGB_006__k141_39141_5 or SGB_006__k141_42288_2 or SGB_006__k141_51712_3